Organism: Rattus norvegicus
Category: Metabolite Pathway / Metabolic
Propagated by homology from PW016185

Reactions:
1. PC(18:2(9Z,12Z)/22:6(4Z,7Z,10Z,13Z,16Z,19Z)) + L-Serine => PS(18:2(9Z,12Z)/22:6(4Z,7Z,10Z,13Z,16Z,19Z)) + Choline; catalysed by Phosphatidylserine synthase 1 (Ptdss1); EC 2.7.8.-
2. Transport: PS(18:2(9Z,12Z)/22:6(4Z,7Z,10Z,13Z,16Z,19Z)) [Endoplasmic Reticulum Membrane] => PS(18:2(9Z,12Z)/22:6(4Z,7Z,10Z,13Z,16Z,19Z)) [Mitochondrial Inner Membrane]
3. PS(18:2(9Z,12Z)/22:6(4Z,7Z,10Z,13Z,16Z,19Z)) => PE(18:2(9Z,12Z)/22:6(4Z,7Z,10Z,13Z,16Z,19Z)) + Carbon dioxide; catalysed by Phosphatidylserine decarboxylase proenzyme, mitochondrial (Pisd)
4. Transport: PE(18:2(9Z,12Z)/22:6(4Z,7Z,10Z,13Z,16Z,19Z)) [Endoplasmic Reticulum Membrane] => PE(18:2(9Z,12Z)/22:6(4Z,7Z,10Z,13Z,16Z,19Z)) [Mitochondrial Inner Membrane]
5. Ethanolamine + Adenosine triphosphate => Adenosine diphosphate + Hydrogen Ion + O-Phosphoethanolamine; catalysed by Choline/ethanolamine kinase (Chka); EC 2.7.1.82
6. Cytidine triphosphate + O-Phosphoethanolamine => CDP-Ethanolamine + Pyrophosphate; catalysed by Ethanolamine-phosphate cytidylyltransferase (Pcyt2); EC 2.7.7.14
7. CDP-Ethanolamine + DG(18:2(9Z,12Z)/22:6(4Z,7Z,10Z,13Z,16Z,19Z)/0:0) => Cytidine monophosphate + PE(18:2(9Z,12Z)/22:6(4Z,7Z,10Z,13Z,16Z,19Z)); catalysed by Cholinephosphotransferase 1 (Chpt1)

Linked pathways:
Phosphatidylcholine Biosynthesis via PC(18:2(9Z,12Z)/22:6(4Z,7Z,10Z,13Z,16Z,19Z))

Proteins:
Phosphatidylserine decarboxylase proenzyme, mitochondrial (Pisd, D3ZAW2); Phosphatidylserine synthase 1 (Ptdss1, Q5PQL5); Ethanolamine-phosphate cytidylyltransferase (Pcyt2, O88637); Choline kinase alpha (Chka, Q01134); Cholinephosphotransferase 1 (Chpt1, Q66H21)

Metabolites:
Adenosine diphosphate; Adenosine triphosphate; CDP-Ethanolamine; Carbon dioxide; Choline; Cytidine monophosphate; Cytidine triphosphate; DG(18:2(9Z,12Z)/22:6(4Z,7Z,10Z,13Z,16Z,19Z)/0:0); Ethanolamine; Hydrogen Ion; L-Serine; O-Phosphoethanolamine; PC(18:2(9Z,12Z)/22:6(4Z,7Z,10Z,13Z,16Z,19Z)); PE(18:2(9Z,12Z)/22:6(4Z,7Z,10Z,13Z,16Z,19Z)); PS(18:2(9Z,12Z)/22:6(4Z,7Z,10Z,13Z,16Z,19Z)); Pyrophosphate

Summary:
Phosphatidylethanolamines (PE) are a class of phospholipids that incorporate a phosphoric acid headgroup into a diacylglycerol backbone. They are the second most abundant phospholipid in eukaryotic cell membranes, and contrary to phosphatidylcholine, it is concentrated with phosphatidylserine in the cell membrane's inner leaflet. In the visualization, all enzymes that are dark green in colour are membrane-localized. The first pathway synthesizes phosphatidylethanolamine from ethanolamine via the Kennedy pathway. First, the cytosol-localized enzyme choline/ethanolamine kinase catalyzes the conversion of choline into phosphocholine. Second, choline-phosphate cytidylyltransferase, localized to the endoplasmic reticulum membrane, catalyzes the conversion of phosphocholine to CDP-choline. Last, choline/ethanolaminephosphotransferase catalyzes phosphatidylcholine biosynthesis from CDP-choline. It requires either magnesium or manganese ions as cofactors. Phosphatidylethanolamine is also synthesized from phosphatidylserine at the mitochondrial inner membrane by phosphatidylserine decarboxylase. Phosphatidylserine, itself, is synthesized using a base-exchange reaction with phosphatidylcholine. This reaction is catalyzed by phosphatidylserine synthase which is located in the endoplasmic reticulum membrane.

References:
PMID 15057822, PMID 15632090, PMID 22673903, PMID 15489334, PMID 6862014, PMID 2618245

Pathway: Phosphatidylethanolamine Biosynthesis PE(18:2(9Z,12Z)/22:6(4Z,7Z,10Z,13Z,16Z,19Z)) (SMP0087702, PW088721)